One subsystem of Renz2020 - GEM of Human alveolar macrophage with SARS-CoV-2 (MSBIDynamics/HMPV-Host-VBOF), a genome-scale metabolic model of an organism or community that the file does not name: 4 reactions.
The model file names no subsystems; reactions are grouped by the subsystem or pathway that their identifiers have in BiGG, VMH, KEGG or MetaCyc, so a group may be only a fragment of its pathway.

1. Itaconate--CoA ligase (GDP-forming), mitochondrial, EC 6.2.1.4
   CoA + GTP + Itaconate ⇌ GDP + Itaconyl CoA + Phosphate  (mitochondrion)

2. Itaconate  CoA ligase  ADP forming   mitochondrial, EC 6.2.1.5
   ATP + CoA + Itaconate ⇌ ADP + Itaconyl CoA + Phosphate  (mitochondrion)

3. Mesaconate--CoA ligase (ADP-forming), mitochondrial
   ATP + CoA + Mesaconate;(E)-2-Methyl-2-butenedioic acid ⇌ ADP + Mesaconyl-CoA + Phosphate  (mitochondrion)

4. Mesaconate--CoA ligase (GDP-forming)
   CoA + GTP + Mesaconate;(E)-2-Methyl-2-butenedioic acid ⇌ GDP + Mesaconyl-CoA + Phosphate  (mitochondrion)

Subsystem: C5-Branched dibasic acid metabolism